Alanine and Aspartate Metabolism in an organism or community that the file does not name
Subsystem of SRR9206405.asm1 (Gibbons-Lab/2021_microbiome_course_data), a genome-scale metabolic model of an organism or community that the file does not name. It holds 9 reactions and 15 genes.
The model file names no subsystems; reactions are grouped by the subsystem or pathway that their identifiers have in BiGG, VMH, KEGG or MetaCyc, so a group may be only a fragment of its pathway.

1. Alanine racemase, EC 5.1.1.1
   L-Alanine <-> D-Alanine  (cytosol)
   Genes: k141_45_46 or k141_51_10

2. L-alanine transaminase, EC 2.6.1.2
   2-Oxoglutarate + L-Alanine <-> L-Glutamate + Pyruvate  (cytosol)
   Genes: k141_36_42 or k141_42_34 or k141_71_85

3. Aspartate transaminase, EC 2.6.1.1
   2-Oxoglutarate + L-Aspartate <-> L-Glutamate + Oxaloacetate  (cytosol)
   Genes: k141_33_13 or k141_36_42 or k141_42_34 or k141_5_30 or k141_71_85

4. L-asparaginase, EC 3.5.1.1, 3.5.1.38, 3.5.5.4
   L-Asparagine + H2O -> L-Aspartate + Ammonium  (periplasm)
   Genes: k141_53_23 or k141_55_12

5. L-asparaginase, EC 3.5.1.1, 3.5.1.38, 3.5.5.4
   L-Asparagine + H2O -> L-Aspartate + Ammonium  (cytosol)
   Genes: k141_20_116 or k141_36_30 or k141_53_23 or k141_55_12

6. Asparagine synthase (glutamine-hydrolysing), EC 6.3.5.4
   L-Aspartate + ATP + L-Glutamine + H2O -> AMP + L-Asparagine + L-Glutamate + H+ + Diphosphate  (cytosol)
   Genes: k141_20_116 or k141_39_71

7. Asparagine synthetase, EC 6.3.1.1, 6.3.5.4
   L-Aspartate + ATP + Ammonium -> AMP + L-Asparagine + H+ + Diphosphate  (cytosol)
   Genes: k141_14_27 or k141_39_71 or k141_55_12

8. L-aspartate oxidase, EC 1.4.3.16, 1.4.3.2
   L-Aspartate + H2O + O2 -> Hydrogen peroxide + Ammonium + Oxaloacetate  (cytosol)
   Genes: k141_8_34

9. L-aspartase, EC 4.3.1.1
   L-Aspartate -> Fumarate + Ammonium  (cytosol)
   Genes: k141_55_14